CoA synthesis in Escherichia coli PA40
Subsystem of AGORA2 Escherichia coli PA40, a genome-scale metabolic model of Escherichia coli PA40, version 2.01. It holds 12 reactions and 11 genes.

- 3-methyl-2-oxobutanoate + Water + 5,10-Methylenetetrahydrofolate => 2-Dehydropantoate + 5,6,7,8-Tetrahydrofolate in the cytosol. 3-methyl-2-oxobutanoate hydroxymethyltransferase (EC 2.1.2.11), encoded by 1005508.3.336.peg. MetaNetX MNXR3626.
- 2-Dehydropantoate + proton + Nicotinamide adenine dinucleotide phosphate - reduced => Nicotinamide adenine dinucleotide phosphate + (R)-Pantoate in the cytosol. 2-dehydropantoate 2-reductase (EC 1.1.1.169), encoded by 1005508.3.712.peg.
- beta-alanine + ATP + (R)-Pantoate => AMP + proton + (R)-Pantothenate + Diphosphate in the cytosol. pantothenate synthase (EC 6.3.2.1), encoded by 1005508.3.335.peg. MetaNetX MNXR4088.
- ATP + (R)-Pantothenate => D-4-Phosphopantothenate + ADP + proton in the cytosol. Pantothenate Kinase (EC 2.7.1.33), encoded by 1005508.3.5295_7.peg. Rhea 16376; KEGG R03018; MetaNetX MNXR103050.
- D-4-Phosphopantothenate + ATP + L-cysteine => N-((R)-4-Phosphopantothenoyl)-L-cysteine + AMP + proton + Diphosphate in the cytosol. Phosphopantothenate-Cysteine Ligase (EC 6.3.2.-, 6.3.2.5), encoded by BE99_RS03445. Rhea 25159; KEGG R04230; MetaNetX MNXR103120.
- N-((R)-4-Phosphopantothenoyl)-L-cysteine + proton => Carbon dioxide + Pantetheine 4-phosphate in the cytosol. Phosphopantothenoylcysteine Decarboxylase (EC 4.1.1.36), encoded by 1005508.3.4890.peg. Rhea 16796; KEGG R03269; MetaNetX MNXR103098.
- ATP + proton + Pantetheine 4-phosphate => Dephospho-CoA + Diphosphate in the cytosol. Phosphopantetheine Adenylyltransferase (Ec 2.7.7.3), encoded by 1005508.3.4885_15.peg. MetaNetX MNXR4514.
- ATP + Dephospho-CoA => ADP + Coenzyme A + proton in the cytosol. Dephospho Coenzyme A Kinase (EC 2.7.1.24), encoded by 1005508.3.304_12.peg. Rhea 18248; KEGG R00130; MetaNetX MNXR97762.
- ATP + pantetheine <=> ADP + proton + Pantetheine 4-phosphate in the cytosol. ATP:Pantothenate 4-Phosphotransferase (EC 2.7.1.33), encoded by 1005508.3.5295_7.peg. MetaNetX MNXR5843.
- D-4-Phosphopantothenate + CTP + L-cysteine => N-((R)-4-Phosphopantothenoyl)-L-cysteine + CMP + proton + Diphosphate in the cytosol. (R)-4-Phosphopantothenate:L-Cysteine Ligase Ec:6.3.2.5, encoded by 1005508.3.4890.peg. MetaNetX MNXR4400.
- apoprotein + Coenzyme A => acyl carrier protein + proton + adenosine 3,5-bismonophosphate(4-) in the cytosol. acyl-carrier protein synthase (EC 2.7.8.7), encoded by BE99_RS18605 or BE99_RS08620. MetaNetX MNXR81542.
- acyl carrier protein + Water => apoprotein + proton + Pantetheine 4-phosphate in the cytosol. [acyl-carrier-protein] phosphodiesterase (EC 3.1.4.14), encoded by BE99_RS22010. MetaNetX MNXR81549.